Generated from BioCyc Pathway/Genome Database (SystemsBioinformatics/pub-data): glycolate and glyoxylate degradation I
Organism: Pseudomonas putida KT2440
3 reactions and 3 genes.
The model file names no subsystems; reactions are grouped by the subsystem or pathway that their identifiers have in BiGG, VMH, KEGG or MetaCyc, so a group may be only a fragment of its pathway.

1. Glyoxylate carboxy-lyase (dimerizing) (GLYOCARBOLIG-RXN), EC 4.1.1.47
   2 glyoxylate + H+ → tartronate semialdehyde + CO2  (CCO-CYTOSOL)
   Genes: PP_4297
   Note: BIOCYC: GLYOCARBOLIG-RXN

2. (R)-Glycerate:NAD+ oxidoreductase (RXN0-5289), EC 1.1.1.-
   tartronate semialdehyde + NADH + H+ → D-glycerate + NAD+  (CCO-CYTOSOL)
   Genes: PP_4299
   Note: BIOCYC: RXN0-5289

3. glycerate kinase (GKI-RXN), EC 2.7.1.165
   D-glycerate + ATP → 2-phospho-D-glycerate + ADP + H+  (CCO-CYTOSOL)
   Genes: PP_3178
   Note: BIOCYC: GKI-RXN

Genes: PP_4297, PP_4299, PP_3178